Shigella_flexneri_2a_str._2457T_SEED_model (yw595/SEED): De Novo Purine Biosynthesis
Organism: Shigella flexneri 2a str. 2457T
12 reactions and 12 genes.

reaction | equation | compartment | EC | gene rule | PMID
ATP:D-ribose-5-phosphate pyrophosphotransferase | ATP + ribose-5-phosphate <=> AMP + PRPP | cytosol | 2.7.6.1 | peg.1160 | -
5-Phosphoribosylamine:pyrophosphate phosphoribosyltransferase | H2O + L-Glutamine + PRPP => PPi + L-Glutamate + 5-Phosphoribosylamine | cytosol | 2.4.2.14 | peg.2167 | -
5-Phospho-D-ribosylamine:glycine ligase (ADP-forming) | ATP + Glycine + 5-Phosphoribosylamine => ADP + Phosphate + H+ + GAR | cytosol | 6.3.4.13 | peg.3142 | -
glycinamide ribonucleotide transformylase | ATP + Formate + GAR => ADP + Phosphate + H+ + N-Formyl-GAR | cytosol | 2.1.2.- | peg.1689 | -
5'-Phosphoribosylformylglycinamide:L-glutamine amido-ligase | H2O + ATP + L-Glutamine + N-Formyl-GAR => ADP + Phosphate + L-Glutamate + H+ + 5'-Phosphoribosylformylglycinamidine | cytosol | 6.3.5.3 | peg.2373 | -
2-(Formamido)-N1-(5-phosphoribosyl)acetamidine cyclo-ligase | ATP + 5'-Phosphoribosylformylglycinamidine <=> ADP + Phosphate + H+ + AIR | cytosol | 6.3.3.1 | peg.2302 | -
10-Formyltetrahydrofolate:5'-phosphoribosylglycinamide | 10-Formyltetrahydrofolate + GAR <=> H+ + Tetrahydrofolate + N-Formyl-GAR | cytosol | 2.1.2.2 | peg.2303 | -
10-Formyltetrahydrofolate:5'-phosphoribosyl-5-amino-4- | 10-Formyltetrahydrofolate + AICAR <=> Tetrahydrofolate + FAICAR | cytosol | 2.1.2.3 | peg.3141 | -
IMP 1,2-hydrolase (decyclizing) | H2O + IMP <=> FAICAR | cytosol | 2.1.2.3, 3.5.4.10 | peg.3141 | -
1-(5-Phospho-D-ribosyl)-5-amino-4-imidazolecarboxylate carboxy-lyase | H+ + 5'-Phosphoribosyl-4-carboxy-5-aminoimidazole => CO2 + AIR | cytosol | 4.1.1.21 | peg.435 and peg.436 | -
1-(5-Phosphoribosyl)-5-amino-4-carboxyimidazole:L-aspartate ligase | ATP + L-Aspartate + 5'-Phosphoribosyl-4-carboxy-5-aminoimidazole => ADP + Phosphate + 2 H+ + SAICAR | cytosol | 6.3.2.6 | peg.2284 | -
1-(5'-Phosphoribosyl)-5-amino-4-(N-succinocarboxamide)-imidazole | SAICAR <=> Fumarate + AICAR | cytosol | 4.3.2.2 | peg.1107 | -